Nitrogen metabolism in Escherichia coli O127:H6 (strain E2348/69 / EPEC)
Subsystem of Path2Models BMID000000140531, a genome-scale metabolic model of Escherichia coli O127:H6 (strain E2348/69 / EPEC). It holds 21 reactions and 43 genes.
The model assigns no subsystems; reactions are grouped by the KEGG pathway of their KEGG reaction, so a group may be only a fragment of its pathway. Arrows are two-way because the pipeline did not curate directions.

- H(+) + L-glutamine zwitterion + ADP + phosphate <-> NH4(+) + ATP + L-glutamate in the intracellular. L-Glutamate:ammonia ligase (ADP-forming) (EC 6.3.1.2), encoded by E2348C_4176 or E2348C_0420 or E2348C_1645 or MetaCyc_GJAO_4337_MONOMER.
- H(+) + 2-oxoglutarate + L-glutamine zwitterion + NADPH <-> NADP(+) + 2 L-glutamate in the intracellular. L-Glutamate:NADP+ oxidoreductase (transaminating) (EC 1.4.1.13), encoded by E2348C_3491 or E2348C_3492 or E2348C_0921 or E2348C_1889 or E2348C_0556 or MetaCyc_GJAO_3620_MONOMER or MetaCyc_GJAO_3621_MONOMER.
- H(+) + NADH(2-) + 2-oxoglutarate + L-glutamine zwitterion <-> NAD(+) + 2 L-glutamate in the intracellular. L-glutamate:NAD+ oxidoreductase (transaminating) (EC 1.4.1.14), encoded by E2348C_3491 or E2348C_3492 or E2348C_0921 or E2348C_1889 or E2348C_0556 or MetaCyc_GJAO_3620_MONOMER or MetaCyc_GJAO_3621_MONOMER.
- H2O + NADP(+) + L-glutamate <-> H(+) + NH4(+) + 2-oxoglutarate + NADPH in the intracellular. L-Glutamate:NADP+ oxidoreductase (deaminating) (EC 1.4.1.13, 1.4.1.2, 1.4.1.3, 1.4.1.4), encoded by E2348C_1889 or E2348C_0921 or E2348C_3491 or E2348C_3492 or MetaCyc_GJAO_1947_MONOMER or MetaCyc_GJAO_3620_MONOMER or MetaCyc_GJAO_3621_MONOMER.
- H2O + NAD(+) + L-glutamate <-> H(+) + NADH(2-) + NH4(+) + 2-oxoglutarate in the intracellular. L-glutamate:NAD+ oxidoreductase (deaminating) (EC 1.4.1.2, 1.4.1.3, 1.4.1.4), encoded by E2348C_1889 or E2348C_0921 or E2348C_3491 or E2348C_3492.
- 2 H(+) + 2 reduced ferredoxin + 2-oxoglutarate + L-glutamine zwitterion <-> 2 oxidized ferredoxin + 2 L-glutamate in the intracellular. L-glutamate:ferredoxin oxidoreductase (transaminating) (EC 1.4.7.1), encoded by MetaCyc_GJAO_3620_MONOMER or MetaCyc_GJAO_3621_MONOMER.
- nitrite + 2 oxidized ferredoxin + H2O <-> 2 reduced ferredoxin + nitrate in the intracellular. nitrite:ferredoxin oxidoreductase (EC 1.7.7.2), encoded by E2348C_1348 or E2348C_1349 or E2348C_1350 or E2348C_1351 or E2348C_1602 or E2348C_1603 or E2348C_1604 or E2348C_1605 or E2348C_2347 or E2348C_2350 or MetaCyc_GJAO_1391_MONOMER or MetaCyc_GJAO_1655_MONOMER or MetaCyc_GJAO_1656_MONOMER or MetaCyc_GJAO_1657_MONOMER or MetaCyc_GJAO_1658_MONOMER or MetaCyc_GJAO_2428_MONOMER.
- 8 H(+) + 8 reduced ferredoxin + 16 H2O + 16 ATP + dinitrogen <-> 2 NH4(+) + 8 oxidized ferredoxin + 16 ADP + 16 phosphate + H2 in the intracellular. reduced ferredoxin:dinitrogen oxidoreductase (ATP-hydrolysing) (EC 1.18.6.1), encoded by E2348C_0576.
- 7 H(+) + nitrite + 6 reduced ferredoxin <-> NH4(+) + 6 oxidized ferredoxin + 2 H2O in the intracellular. Ammonia:ferredoxin oxidoreductase (EC 1.7.7.1), encoded by E2348C_3615 or E2348C_3616 or E2348C_4393.
- 6 H(+) + nitrite + 6 ferrocytochrome c <-> NH4(+) + 2 H2O + 6 ferricytochrome c in the intracellular. ammonia:ferricytochrome-c oxidoreductase (EC 1.7.2.2), encoded by E2348C_4393 or E2348C_3615 or E2348C_3616.
- 5 H(+) + 3 NADH(2-) + nitrite <-> NH4(+) + 2 H2O + 3 NAD(+) in the intracellular. NIRBD-RXN.c (EC 1.6.6.-, 1.7.1.4), encoded by E2348C_3615 or E2348C_3616 or E2348C_4393.
- H(+) + NADH(2-) + nitrate <-> nitrite + H2O + NAD(+) in the intracellular. nitrite:NAD+ oxidoreductase (EC 1.17.3.2, 1.7.1.1, 1.7.1.2), encoded by E2348C_1348 or E2348C_1349 or E2348C_1350 or E2348C_1351 or E2348C_1602 or E2348C_1603 or E2348C_1604 or E2348C_1605 or E2348C_2347 or E2348C_2350.
- 2 H(+) + NADH(2-) + hydroxylamine <-> NH4(+) + H2O + NAD(+) in the intracellular. ammonia:NAD+ oxidoreductase (EC 1.7.1.10, 1.7.99.1), encoded by MetaCyc_GJAO_902_MONOMER.
- 5 H(+) + nitrite + 3 NADPH <-> NH4(+) + 2 H2O + 3 NADP(+) in the intracellular. Nitrite reductase (NAD(P)H) (EC 1.7.1.4), encoded by E2348C_3615 or E2348C_3616 or E2348C_4393 or MetaCyc_GJAO_3752_MONOMER.
- H(+) + nitrate + NADPH <-> nitrite + H2O + NADP(+) in the intracellular. nitrite:NADP+ oxidoreductase (EC 1.7.1.1, 1.7.1.2, 1.7.1.3), encoded by E2348C_1348 or E2348C_1349 or E2348C_1350 or E2348C_1351 or E2348C_1602 or E2348C_1603 or E2348C_1604 or E2348C_1605 or E2348C_2347 or E2348C_2350 or MetaCyc_GJAO_1391_MONOMER or MetaCyc_GJAO_1655_MONOMER or MetaCyc_GJAO_1656_MONOMER or MetaCyc_GJAO_1657_MONOMER or MetaCyc_GJAO_1658_MONOMER or MetaCyc_GJAO_2428_MONOMER.
- H2O + NADP(+) + dinitrogen oxide <-> H(+) + 2 nitric oxide + NADPH in the intracellular. nitrous-oxide:NADP+ oxidoreductase (EC 1.7.1.14, 1.7.2.5), encoded by MetaCyc_GJAO_3074_MONOMER.
- nitrite + H2O + an oxidized electron acceptor <-> nitrate + AH2 in the intracellular. nitrite:acceptor oxidoreductase (EC 1.7.99.4), encoded by E2348C_1348 or E2348C_1349 or E2348C_1350 or E2348C_1351 or E2348C_1602 or E2348C_1603 or E2348C_1604 or E2348C_1605 or E2348C_2347 or E2348C_2350 or MetaCyc_GJAO_1391_MONOMER or MetaCyc_GJAO_1655_MONOMER or MetaCyc_GJAO_1656_MONOMER or MetaCyc_GJAO_1657_MONOMER or MetaCyc_GJAO_1658_MONOMER or MetaCyc_GJAO_2428_MONOMER.
- H2O + ATP + 6 a reduced flavodoxin + dinitrogen <-> 2 NH4(+) + 6 an oxidized flavodoxin + ADP + phosphate in the intracellular. Reduced flavodoxin:dinitrogen oxidoreductase (ATP-hydrolysing) (EC 1.19.6.1), encoded by E2348C_0576.
- 3 H(+) + carbamoyl phosphate(2-) + 2 ADP + phosphate <-> CO(2) + NH4(+) + H2O + 2 ATP in the intracellular. Carbon-dioxide:ammonia ligase (ADP-forming,carbamate-phosphorylating) (EC 6.3.4.16), encoded by E2348C_0285 or E2348C_0454 or E2348C_3126 or E2348C_4138 or MetaCyc_GJAO_33_MONOMER or MetaCyc_GJAO_34_MONOMER.
- H(+) + bicarbonate <-> CO(2) + H2O in the intracellular. carbonate hydro-lyase (carbon-dioxide-forming) (EC 1.6.5.4, 4.2.1.1), encoded by E2348C_0129 or MetaCyc_GJAO_131_MONOMER.
- ATP + carbamate <-> carbamoyl phosphate(2-) + ADP in the intracellular. ATP:carbamate phosphotransferase (EC 2.7.2.2, 6.3.4.16), encoded by E2348C_0285 or E2348C_0454 or E2348C_3126 or E2348C_4138.